One subsystem of Acetobacterium woodii DSM 1030 (klamt-lab/tkivui-metabolic-modeling), a genome-scale metabolic model of Acetobacterium woodii DSM 1030: 3 reactions.
The model file names no subsystems; reactions are grouped by the subsystem or pathway that their identifiers have in BiGG, VMH, KEGG or MetaCyc, so a group may be only a fragment of its pathway.

reaction | equation | compartment | EC | gene rule | PMID
UDP-N-acetylglucosamine acyltransferase | (R)-3-Hydroxytetradecanoyl-[acyl-carrier protein] + UDP-N-acetyl-D-glucosamine <-> Acyl carrier protein + UDP-3-O-(3-hydroxytetradecanoyl)-N-acetylglucosamine | cytosol | 2.3.1.129 | - | -
UDP-3-O-acetylglucosamine deacetylase | H2O + UDP-3-O-(3-hydroxytetradecanoyl)-N-acetylglucosamine -> Acetate + UDP-3-O-(3-hydroxytetradecanoyl)-D-glucosamine | cytosol | 3.5.1.108 | - | -
UDP-3-O-(3-hydroxymyristoyl)glucosamine acyltransferase | (R)-3-Hydroxytetradecanoyl-[acyl-carrier protein] + UDP-3-O-(3-hydroxytetradecanoyl)-D-glucosamine -> Acyl carrier protein + H+ + UDP-2,3-bis(3-hydroxytetradecanoyl)glucosamine | cytosol | 2.3.1.191 | - | -

Subsystem: Lipopolysaccharide Biosynthesis / Recycling